Reactions with no subsystem in an organism or community that the file does not name (part 1 of 3)
Subsystem of Lactobacillus_SEED_model (itsamit/BovineGut), a genome-scale metabolic model of an organism or community that the file does not name. It holds 428 reactions and 196 genes.

- 4-5-dihydroxy-2-3-pentanedione => in the cytosol_0. EX_cpd08636_b, no gene assigned. Closed in the default model.
- glycogen(n-1) => in the cytosol_0. EX_cpd15302_b, no gene assigned. Closed in the default model.
- Biomass => in the cytosol_0. EX_cpd11416_b, no gene assigned.
- L-methionine R-oxide => in the extracellular_0. EX_cpd11576_b, no gene assigned. Closed in the default model.
- Pb => in the extracellular_0. EX_cpd04097_b, no gene assigned. Closed in the default model.
- Glycine => in the extracellular_0. EX_cpd00033_b, no gene assigned. Closed in the default model.
- H+ => in the extracellular_0. EX_cpd00067_b, no gene assigned. Closed in the default model.
- Salicin => in the extracellular_0. EX_cpd01030_b, no gene assigned. Closed in the default model.
- Cd2+ <=> in the extracellular_0. EX_cpd01012_b, no gene assigned.
- GLUM => in the extracellular_0. EX_cpd00276_b, no gene assigned. Closed in the default model.
- D-Fructose => in the extracellular_0. EX_cpd00082_b, no gene assigned. Closed in the default model.
- Glycerol-3-phosphate => in the extracellular_0. EX_cpd00080_b, no gene assigned. Closed in the default model.
- H2O <=> in the extracellular_0. EX_cpd00001_b, no gene assigned.
- Cu2+ <=> in the extracellular_0. EX_cpd00058_b, no gene assigned.
- D-Mannitol => in the extracellular_0. EX_cpd00314_b, no gene assigned. Closed in the default model.
- NH3 => in the extracellular_0. EX_cpd00013_b, no gene assigned. Closed in the default model.
- L-Arginine => in the extracellular_0. EX_cpd00051_b, no gene assigned. Closed in the default model.
- Ornithine => in the extracellular_0. EX_cpd00064_b, no gene assigned. Closed in the default model.
- Maltose => in the extracellular_0. EX_cpd00179_b, no gene assigned. Closed in the default model.
- Glycerol => in the extracellular_0. EX_cpd00100_b, no gene assigned. Closed in the default model.
- Phosphate <=> in the extracellular_0. EX_cpd00009_b, no gene assigned.
- L-Methionine => in the extracellular_0. EX_cpd00060_b, no gene assigned. Closed in the default model.
- Zn2+ <=> in the extracellular_0. EX_cpd00034_b, no gene assigned.
- Sucrose => in the extracellular_0. EX_cpd00076_b, no gene assigned. Closed in the default model.
- Dulcose => in the extracellular_0. EX_cpd01171_b, no gene assigned. Closed in the default model.
- D-Serine => in the extracellular_0. EX_cpd00550_b, no gene assigned. Closed in the default model.
- L-Serine => in the extracellular_0. EX_cpd00054_b, no gene assigned. Closed in the default model.
- D-Methionine => in the extracellular_0. EX_cpd00637_b, no gene assigned. Closed in the default model.
- N-Acetyl-D-glucosamine => in the extracellular_0. EX_cpd00122_b, no gene assigned. Closed in the default model.
- Ursin => in the extracellular_0. EX_cpd03696_b, no gene assigned. Closed in the default model.
- XAN => in the extracellular_0. EX_cpd00309_b, no gene assigned. Closed in the default model.
- Allantoin => in the extracellular_0. EX_cpd01092_b, no gene assigned. Closed in the default model.
- Riboflavin <=> in the extracellular_0. EX_cpd00220_b, no gene assigned.
- Sorbitol => in the extracellular_0. EX_cpd00588_b, no gene assigned. Closed in the default model.
- D-Alanine => in the extracellular_0. EX_cpd00117_b, no gene assigned. Closed in the default model.
- Cytosine => in the extracellular_0. EX_cpd00307_b, no gene assigned. Closed in the default model.
- Mg <=> in the extracellular_0. EX_cpd00254_b, no gene assigned.
- D-Mannose => in the extracellular_0. EX_cpd00138_b, no gene assigned. Closed in the default model.
- Thiamin => in the extracellular_0. EX_cpd00305_b, no gene assigned. Closed in the default model.
- L-Lysine => in the extracellular_0. EX_cpd00039_b, no gene assigned. Closed in the default model.
- fe3 <=> in the extracellular_0. EX_cpd10516_b, no gene assigned.
- Na+ <=> in the extracellular_0. EX_cpd00971_b, no gene assigned.
- Mn2+ <=> in the extracellular_0. EX_cpd00030_b, no gene assigned.
- Co2+ <=> in the extracellular_0. EX_cpd00149_b, no gene assigned.
- L-Methionine S-oxide => in the extracellular_0. EX_cpd01914_b, no gene assigned. Closed in the default model.
- Hg2+ <=> in the extracellular_0. EX_cpd00531_b, no gene assigned.
- D-Glucose => in the extracellular_0. EX_cpd00027_b, no gene assigned. Closed in the default model.
- TRHL => in the extracellular_0. EX_cpd00794_b, no gene assigned. Closed in the default model.
- HYXN => in the extracellular_0. EX_cpd00226_b, no gene assigned. Closed in the default model.
- BIOT => in the extracellular_0. EX_cpd00104_b, no gene assigned. Closed in the default model.
- O2 => in the extracellular_0. EX_cpd00007_b, no gene assigned. Closed in the default model.
- Uracil => in the extracellular_0. EX_cpd00092_b, no gene assigned. Closed in the default model.
- K+ <=> in the extracellular_0. EX_cpd00205_b, no gene assigned.
- CELB => in the extracellular_0. EX_cpd00158_b, no gene assigned. Closed in the default model.
- CO2 => in the extracellular_0. EX_cpd00011_b, no gene assigned. Closed in the default model.
- Cys-Gly => in the extracellular_0. EX_cpd01017_b, no gene assigned. Closed in the default model.
- Folate <=> in the extracellular_0. EX_cpd00393_b, no gene assigned.
- Cl- <=> in the extracellular_0. EX_cpd00099_b, no gene assigned.
- Gly-Leu => in the extracellular_0. EX_cpd15604_b, no gene assigned. Closed in the default model.
- CoA => in the extracellular_0. EX_cpd00010_b, no gene assigned. Closed in the default model.
- Oxidized glutathione => in the extracellular_0. EX_cpd00111_b, no gene assigned. Closed in the default model.
- Heme <=> in the extracellular_0. EX_cpd00028_b, no gene assigned.
- L-Valine => in the extracellular_0. EX_cpd00156_b, no gene assigned. Closed in the default model.
- Ca2+ <=> in the extracellular_0. EX_cpd00063_b, no gene assigned.
- L-Isoleucine => in the extracellular_0. EX_cpd00322_b, no gene assigned. Closed in the default model.
- L-Tryptophan => in the extracellular_0. EX_cpd00065_b, no gene assigned. Closed in the default model.
- Menaquinone 7 => in the extracellular_0. EX_cpd11606_b, no gene assigned. Closed in the default model.
- Sulfate <=> in the extracellular_0. EX_cpd00048_b, no gene assigned.
- Gly-Phe => in the extracellular_0. EX_cpd15605_b, no gene assigned. Closed in the default model.
- Spermidine => in the extracellular_0. EX_cpd00264_b, no gene assigned. Closed in the default model.
- L-Tyrosine => in the extracellular_0. EX_cpd00069_b, no gene assigned. Closed in the default model.
- ocdca => in the extracellular_0. EX_cpd01080_b, no gene assigned. Closed in the default model.
- H2O + N-Acyl-L-aspartate <=> L-Aspartate + Carboxylic acid in the cytosol_0. N-Acyl-L-aspartate amidohydrolase (EC 3.5.1.15), encoded by fig|6666666.1104740.peg.1565.
- H2O + gly-asp-L <=> Glycine + L-Aspartate in the cytosol_0. aminopeptidase (EC 3.4.13.18), encoded by fig|6666666.1104740.peg.2028 or fig|6666666.1104740.peg.117.
- H2O + Gly-Phe <=> Glycine + L-Phenylalanine in the cytosol_0. Gly-Phe aminopeptidase (EC 3.4.11.2), encoded by fig|6666666.1104740.peg.2028 or fig|6666666.1104740.peg.117.
- H2O + L-alanylglycine <=> Glycine + L-Alanine in the cytosol_0. aminopeptidase (EC 3.4.13.18), encoded by fig|6666666.1104740.peg.2028 or fig|6666666.1104740.peg.117.
- H2O + Gly-Tyr <=> Glycine + L-Tyrosine in the cytosol_0. Gly-Try aminopeptidase (EC 3.4.11.2), encoded by fig|6666666.1104740.peg.2028 or fig|6666666.1104740.peg.117.
- H2O + Gly-Gln <=> Glycine + L-Glutamine in the cytosol_0. aminopeptidase (EC 3.4.13.18), encoded by fig|6666666.1104740.peg.2028 or fig|6666666.1104740.peg.117.
- H2O + Gly-Cys <=> Glycine + L-Cysteine in the cytosol_0. Gly-Cys aminopeptidase (EC 3.4.11.2), encoded by fig|6666666.1104740.peg.2028 or fig|6666666.1104740.peg.117.
- H2O + gly-glu-L <=> L-Glutamate + Glycine in the cytosol_0. methionyl aminopeptidase, encoded by fig|6666666.1104740.peg.2028 or fig|6666666.1104740.peg.117.
- ATP + L-Glutamate + 10-Formyltetrahydrofolate => ADP + Phosphate + H+ + 10-Formyl-THF-L-glutamate in the cytosol_0. 10-Formyltetrahydrofolate:L-glutamate ligase (ADP-forming) (EC 6.3.2.12, 6.3.2.17), encoded by (fig|6666666.1104740.peg.281) and (fig|6666666.1104740.peg.281).
- H2O + ala-L-glu-L <=> L-Glutamate + L-Alanine in the cytosol_0. methionyl aminopeptidase, encoded by fig|6666666.1104740.peg.2028 or fig|6666666.1104740.peg.117.
- 2-Oxoglutarate + 4-Hydroxy-L-glutamate <=> L-Glutamate + 4-Hydroxy-2-oxoglutarate in the cytosol_0. 4-Hydroxy-L-glutamate:2-oxoglutarate aminotransferase (EC 2.6.1.23), encoded by fig|6666666.1104740.peg.1809 or fig|6666666.1104740.peg.1290.
- ATP + L-Glutamate + H+ <=> ADP + L-Glutamyl 1-phosphate in the cytosol_0. ATP:L-glutamate 1-phosphotransferase (EC 2.7.2.13), encoded by fig|6666666.1104740.peg.469.
- 0.00793966 Co2+ + 0.00793966 Sulfate + 0.00180606 glycerol teichoic acid (n=45), linked, unsubstituted + 0.00180606 tcam + 0.261005 L-Glutamine + 0.0134367 TTP + DNA replication + 0.0424026 GTP + 0.00858713 Stearoylcardiolipin (B. subtilis) + 0.0819482 L-Histidine + 0.00858713 phosphatidylethanolamine dioctadecanoyl + 0.00858713 Dianteisoheptadecanoylphosphatidylethanolamine + 0.0134367 dCTP + 0.00180606 Stearoyllipoteichoic acid (n=24), linked, N-acetyl-D-glucosamine + 0.148326 L-Asparagine + 0.00858713 Diisoheptadecanoylphosphatidylglycerol + 0.00180606 Isoheptadecanoyllipoteichoic acid (n=24), linked, D-alanine substituted + 0.00858713 Isoheptadecanoylcardiolipin (B. subtilis) + 0.0261242 CTP + 0.00180606 Peptidoglycan polymer (n subunits) + 0.00793966 Cl- + 0.0134367 dGTP + 0.186842 L-Threonine + 0.00793966 Zn2+ + 0.00180606 Anteisoheptadecanoyllipoteichoic acid (n=24), linked, unsubstituted + 0.00180606 Anteisoheptadecanoyllipoteichoic acid (n=24), linked, D-alanine substituted + 0.00793966 5-Methyltetrahydrofolate + 0.0282247 UTP + 0.00180606 Bactoprenyl diphosphate + 0.00858713 Diisoheptadecanoylphosphatidylethanolamine + 0.00180606 Anteisoheptadecanoyllipoteichoic acid (n=24), linked, N-acetyl-D-glucosamine + 0.00180606 Anteisoheptadecanoyllipoteichoic acid (n=24), linked, glucose substituted + 0.00793966 Mn2+ + 0.00180606 Stearoyllipoteichoic acid (n=24), linked, D-alanine substituted + 0.00793966 Mg + 0.00793966 Putrescine + 0.00793966 NADP + 41.2914 ATP + 0.00180606 glycerol teichoic acid (n=45), linked, glucose substituted + 0.00180606 Isoheptadecanoyllipoteichoic acid (n=24), linked, N-acetyl-D-glucosamine + 0.00180606 Isoheptadecanoyllipoteichoic acid (n=24), linked, glucose substituted + 0.0134367 dATP + 0.00858713 Anteisoheptadecanoylcardiolipin (B. subtilis) + 0.00793966 ACP + 0.00180606 Stearoyllipoteichoic acid (n=24), linked, glucose substituted + 0.00793966 Siroheme + 0.161028 L-Proline + 0.00793966 NAD + 0.00793966 Pyridoxal phosphate + 0.00180606 glycerol teichoic acid (n=45), linked, D-ala substituted + RNA transcription + 0.00793966 S-Adenosyl-L-methionine + 0.00858713 Phosphatidylglycerol dioctadecanoyl + 0.00180606 Stearoyllipoteichoic acid (n=24), linked, unsubstituted + 0.193398 L-Arginine + 0.307716 L-Valine + 0.00793966 10-Formyltetrahydrofolate + 0.11104 L-Tyrosine + 0.00793966 Cu2+ + Protein biosynthesis + 0.00793966 GSH + 0.270429 L-Isoleucine + 0.00858713 Dianteisoheptadecanoylphosphatidylglycerol + 0.00793966 K+ + 0.00793966 Ca2+ + 0.00793966 Calomide + 0.00180606 Isoheptadecanoyllipoteichoic acid (n=24), linked, unsubstituted + 0.261005 L-Glutamate + 0.148326 L-Aspartate + 0.267561 L-Alanine + 0.433506 L-Serine + 0.647391 L-Lysine + 0.409331 Glycine + 0.34746 L-Leucine + 0.00793966 FAD + 0.00793966 CoA + 0.0544956 L-Tryptophan + 0.00793966 Heme + 0.056954 L-Cysteine + 44.354 H2O => 0.00793966 apo-ACP + 0.00722423 Peptidoglycan polymer (n-1 subunits) + 0.184893 PPi + Biomass + 0.00793966 Cobinamide + 0.00793966 Dimethylbenzimidazole + 41.257 ADP in the cytosol_0. GramPositiveBiomass auto biomass, no gene assigned.
- Undecaprenyl-diphospho-N-acetylmuramoyl--N-acetylglucosamine-L-ala-D-glu-meso-2-6-diaminopimeloyl-D-ala-D-ala + Peptidoglycan polymer (n-1 subunits) <=> Bactoprenyl diphosphate + Peptidoglycan polymer (n subunits) in the cytosol_0. Peptidoglycan subunit synthesis, encoded by fig|6666666.1104740.peg.1294 or fig|6666666.1104740.peg.1029.
- Peptidoglycan polymer (n-1 subunits) + Prenol-45n teichoic acid-alanine substituted => Undecaprenylphosphate + H+ + glycerol teichoic acid (n=45), linked, D-ala substituted in the cytosol_0. Teichoic acid (D-alanine substituted) export (EC 3.6.3.40), encoded by unknown gene.
- Peptidoglycan polymer (n-1 subunits) + Prenol-45n teichoic acid-glucose substituted => glycerol teichoic acid (n=45), linked, glucose substituted + Undecaprenylphosphate + H+ in the cytosol_0. Teichoic acid (glucose substituted) export (EC 3.6.3.40), encoded by unknown gene.
- Peptidoglycan polymer (n-1 subunits) + Prenol-45n teichoic acid => glycerol teichoic acid (n=45), linked, unsubstituted + Undecaprenylphosphate + H+ in the cytosol_0. Teichoic acid (unsubstituted) export (EC 3.6.3.40), encoded by unknown gene.
- H2O + ala-L-Thr-L <=> L-Alanine + L-Threonine in the cytosol_0. methionyl aminopeptidase, encoded by fig|6666666.1104740.peg.2028 or fig|6666666.1104740.peg.117.
- H2O + Ala-Gln <=> L-Alanine + L-Glutamine in the cytosol_0. aminopeptidase (EC 3.4.13.18), encoded by fig|6666666.1104740.peg.2028 or fig|6666666.1104740.peg.117.
- H2O + ala-L-asp-L <=> L-Alanine + L-Aspartate in the cytosol_0. aminopeptidase (EC 3.4.13.18), encoded by fig|6666666.1104740.peg.2028 or fig|6666666.1104740.peg.117.
- H2O + Ala-His <=> L-Alanine + L-Histidine in the cytosol_0. aminopeptidase (EC 3.4.13.18), encoded by fig|6666666.1104740.peg.2028 or fig|6666666.1104740.peg.117.
- H2O + H+ + met-L-ala-L <=> L-Alanine + L-Methionine in the cytosol_0. methionyl aminopeptidase, encoded by fig|6666666.1104740.peg.2028 or fig|6666666.1104740.peg.117.
- H2O + Gly-Met <=> Glycine + L-Methionine in the cytosol_0. aminopeptidase (EC 3.4.13.18), encoded by fig|6666666.1104740.peg.2028 or fig|6666666.1104740.peg.117.
- H2O + Gly-Leu <=> Glycine + L-Leucine in the cytosol_0. Gly-Leu aminopeptidase (EC 3.4.11.2), encoded by fig|6666666.1104740.peg.2028 or fig|6666666.1104740.peg.117.
- H2O + Glycodeoxycholate <=> Glycine + Deoxycholate in the cytosol_0. Glycodeoxycholate amidohydrolase (EC 3.5.1.24), encoded by fig|6666666.1104740.peg.1235 or fig|6666666.1104740.peg.1193.
- H2O + gly-asn-L <=> Glycine + L-Asparagine in the cytosol_0. methionyl aminopeptidase, encoded by fig|6666666.1104740.peg.2028 or fig|6666666.1104740.peg.117.
- H2O + Taurodeoxycholate <=> Taurine + Deoxycholate in the cytosol_0. Taurodeoxycholate amidohydrolase (EC 3.5.1.24), encoded by fig|6666666.1104740.peg.1193 or fig|6666666.1104740.peg.1235.
- H2O + 2 NAD + L-Histidinol <=> 2 NADH + 3 H+ + L-Histidine in the cytosol_0. L-Histidinol:NAD+ oxidoreductase (EC 1.1.1.23), encoded by fig|6666666.1104740.peg.2012.
- ATP + L-Tyrosine + L-Cysteine + 1-deoxy-D-xylulose5-phosphate => H2O + CO2 + PPi + AMP + L-Alanine + 2 H+ + 4-Methyl-5--2-phosphoethyl-thiazole + 4-Hydroxy-benzylalcohol in the cytosol_0. thiazole phosphate synthesis, encoded by unknown genes and (fig|6666666.1104740.peg.319) and unknown gene.
- H2O + O-Acylcarnitine <=> Carboxylic acid + H+ + Carnitine in the cytosol_0. O-Acylcarnitine acylhydrolase (EC 3.1.1.28), encoded by fig|6666666.1104740.peg.1863.
- H2O + Acyl-CoA <=> CoA + Carboxylic acid + 2 H+ in the cytosol_0. Acyl-CoA hydrolase (EC 3.1.2.18, 3.1.2.19, 3.1.2.20), encoded by fig|6666666.1104740.peg.554.
- H2O + Amide <=> NH3 + Carboxylic acid in the cytosol_0. rxn07056 (EC 3.5.1.1, 3.5.1.12, 3.5.1.19), encoded by fig|6666666.1104740.peg.103.
- Citrate <=> Isocitrate in the cytosol_0. citrate hydroxymutase (EC 4.2.1.3), encoded by (fig|6666666.1104740.peg.2106) and unknown genes.
- CoA + Myristoyl-ACP <=> Myristoyl-CoA + ACP in the cytosol_0. Acyl carrier protein acetyltransferase, encoded by fig|6666666.1104740.peg.1461.
- CoA + H+ + Octodecanoyl-ACP <=> strcoa + ACP in the cytosol_0. stearyl-ACP:[acyl-carrier-protein] transferase (EC 2.3.1.3), encoded by fig|6666666.1104740.peg.1461.
- CoA + 2 H+ + 13-methyl-tetra-decanoyl-ACP <=> fa3coa + ACP in the cytosol_0. 13-methyl-tetra-decanoyl-ACP:[acyl-carrier-protein] transferase (EC 2.3.1.0), encoded by fig|6666666.1104740.peg.1461.
- 2-Methylbutyryl-CoA + ACP <=> CoA + H+ + 2-methylbutyryl-ACP in the cytosol_0. 2-methylbutanoyl-CoA:[acyl-carrier-protein] transferase (EC 2.3.1.0), encoded by fig|6666666.1104740.peg.1461.
- Malonyl-acyl-carrierprotein- + 2-methylbutyryl-ACP => CO2 + ACP + 4-methyl-3-oxo-hexanoyl-ACP in the cytosol_0. 4-methyl-3-oxo-hexanoyl-ACP:malonyl-[acyl-carrier-protein] C-acyltransferase (decarboxylating) (EC 2.3.1.0), encoded by (fig|6666666.1104740.peg.1463 or fig|6666666.1104740.peg.491) and (fig|6666666.1104740.peg.1459).
- Isobutyryl-CoA + ACP <=> CoA + H+ + isobutyryl-ACP in the cytosol_0. 2-methylpropionyl-CoA:[acyl-carrier-protein] transferase (EC 2.3.1.0), encoded by fig|6666666.1104740.peg.1461.
- Malonyl-acyl-carrierprotein- + isobutyryl-ACP => CO2 + ACP + 4-methyl-3-oxo-pentanoyl-ACP in the cytosol_0. 2-methylpropionyl-ACP:malonyl-[acyl-carrier-protein] C-acyltransferase (decarboxylating) (EC 2.3.1.0), encoded by (fig|6666666.1104740.peg.1459) and (fig|6666666.1104740.peg.491 or fig|6666666.1104740.peg.1463).
- CoA + 2 H+ + 14-methyl-hexa-decanoyl-ACP <=> fa12coa + ACP in the cytosol_0. 14-methyl-hexa-decanoyl-ACP:[acyl-carrier-protein] transferase (EC 2.3.1.0), encoded by fig|6666666.1104740.peg.1461.
- fa12coa + 1-anteisoheptadecanoyl-sn-glycerol 3-phosphate => H+ + CoA + 1,2-dianteisoheptadecanoyl-sn-glycerol 3-phosphate in the cytosol_0. anteisoheptadecanoyl-1-acylglycerol-3-phosphate O-acyltransferase (EC 2.3.1.51), encoded by unknown gene.
- ATP + 1,2-Dianteisoheptadecanoyl-sn-glycerol <=> ADP + 1,2-dianteisoheptadecanoyl-sn-glycerol 3-phosphate in the cytosol_0. anteisoheptadecanoyl-Diacylglycerol kinase (EC 2.7.1.107), encoded by fig|6666666.1104740.peg.822.
- CTP + 1,2-dianteisoheptadecanoyl-sn-glycerol 3-phosphate <=> PPi + H+ + CDP-1,2-dianteisoheptadecanoylglycerol in the cytosol_0. anteisoheptadecanoyl-phosphatidate cytidylyltransferase (EC 2.7.7.41), encoded by fig|6666666.1104740.peg.1240.
- L-Serine + CDP-1,2-dianteisoheptadecanoylglycerol => CMP + 2 H+ + Dianteisoheptadecanoylphosphatidylserine in the cytosol_0. anteisoheptadecanoyl-CDPdiacylglycerol-serine O-phosphatidyltransferase (EC 2.7.8.8), encoded by fig|6666666.1104740.peg.1845.
- 2 H+ + Dianteisoheptadecanoylphosphatidylserine <=> CO2 + Dianteisoheptadecanoylphosphatidylethanolamine in the cytosol_0. anteisoheptadecanoyl-phosphatidylserine decarboxylase (EC 4.1.1.65), encoded by fig|6666666.1104740.peg.1846.
- Glycerol-3-phosphate + CDP-1,2-dianteisoheptadecanoylglycerol <=> CMP + Dianteisoheptadecanoylphosphatidylglycerophosphate in the cytosol_0. anteisoheptadecanoyl-CDPdiacylglycerol:sn-glycerol-3-phosphate 3-phosphatidyltransferase (EC 2.7.8.5), encoded by fig|6666666.1104740.peg.1852.
- H2O + Dianteisoheptadecanoylphosphatidylglycerophosphate => Phosphate + H+ + Dianteisoheptadecanoylphosphatidylglycerol in the cytosol_0. anteisoheptadecanoyl-Phosphatidylglycerophosphate phosphohydrolase (EC 3.1.3.27), encoded by fig|6666666.1104740.peg.742.
- 2 Dianteisoheptadecanoylphosphatidylglycerol => Anteisoheptadecanoylcardiolipin (B. subtilis) + Glycerol in the cytosol_0. anteisoheptadecanoyl-cardiolipin synthase, encoded by unknown gene.
- fa12coa + Glycerol-3-phosphate => CoA + 1-anteisoheptadecanoyl-sn-glycerol 3-phosphate in the cytosol_0. anteisoheptadecanoyl-glycerol-3-phosphate O-acyltransferase (EC 2.3.1.15), encoded by unknown gene.
- CoA + 2 H+ + 12-methyl-tetra-decanoyl-ACP <=> fa4coa + ACP in the cytosol_0. 12-methyl-tetra-decanoyl-ACP:[acyl-carrier-protein] transferase (EC 2.3.1.0), encoded by fig|6666666.1104740.peg.1461.
- CoA + 2 H+ + 12-methyl-tridecanoyl-ACP <=> fa1coa + ACP in the cytosol_0. 12-methyl-tridecanoyl-ACP:[acyl-carrier-protein] transferase (EC 2.3.1.0), encoded by fig|6666666.1104740.peg.1461.
- CoA + 2 H+ + 15-methyl-hexa-decanoyl-ACP <=> fa11coa + ACP in the cytosol_0. 15-methyl-hexa-decanoyl-ACP:[acyl-carrier-protein] transferase (EC 2.3.1.0), encoded by fig|6666666.1104740.peg.1461.
- fa11coa + 1-isoheptadecanoyl-sn-glycerol 3-phosphate => H+ + CoA + 1,2-diisoheptadecanoyl-sn-glycerol 3-phosphate in the cytosol_0. isoheptadecanoyl-1-acylglycerol-3-phosphate O-acyltransferase (EC 2.3.1.51), encoded by unknown gene.
- ATP + 1,2-Diisoheptadecanoyl-sn-glycerol <=> ADP + 1,2-diisoheptadecanoyl-sn-glycerol 3-phosphate in the cytosol_0. isoheptadecanoyl-Diacylglycerol kinase (EC 2.7.1.107), encoded by fig|6666666.1104740.peg.822.
- CTP + 1,2-diisoheptadecanoyl-sn-glycerol 3-phosphate <=> PPi + H+ + CDP-1,2-diisoheptadecanoylglycerol in the cytosol_0. isoheptadecanoyl-phosphatidate cytidylyltransferase (EC 2.7.7.41), encoded by fig|6666666.1104740.peg.1240.
- L-Serine + CDP-1,2-diisoheptadecanoylglycerol => CMP + 2 H+ + Diisoheptadecanoylphosphatidylserine in the cytosol_0. isoheptadecanoyl-CDPdiacylglycerol-serine O-phosphatidyltransferase (EC 2.7.8.8), encoded by fig|6666666.1104740.peg.1845.
- 2 H+ + Diisoheptadecanoylphosphatidylserine <=> CO2 + Diisoheptadecanoylphosphatidylethanolamine in the cytosol_0. isoheptadecanoyl-phosphatidylserine decarboxylase (EC 4.1.1.65), encoded by fig|6666666.1104740.peg.1846.
- Glycerol-3-phosphate + CDP-1,2-diisoheptadecanoylglycerol <=> CMP + Diisoheptadecanoylphosphatidylglycerophosphate in the cytosol_0. isoheptadecanoyl-CDPdiacylglycerol:sn-glycerol-3-phosphate 3-phosphatidyltransferase (EC 2.7.8.5), encoded by fig|6666666.1104740.peg.1852.
- H2O + Diisoheptadecanoylphosphatidylglycerophosphate => Phosphate + H+ + Diisoheptadecanoylphosphatidylglycerol in the cytosol_0. isoheptadecanoyl-Phosphatidylglycerophosphate phosphohydrolase (EC 3.1.3.27), encoded by fig|6666666.1104740.peg.742.
- 2 Diisoheptadecanoylphosphatidylglycerol => Glycerol + Isoheptadecanoylcardiolipin (B. subtilis) in the cytosol_0. isoheptadecanoyl-cardiolipin synthase, encoded by unknown gene.
- Glycerol-3-phosphate + fa11coa => CoA + 1-isoheptadecanoyl-sn-glycerol 3-phosphate in the cytosol_0. isoheptadecanoyl-glycerol-3-phosphate O-acyltransferase (EC 2.3.1.15), encoded by unknown gene.
- CoA + 2 H+ + 14-methyl-pentadecanoyl-ACP <=> fa6coa + ACP in the cytosol_0. 14-methyl-pentadecanoyl-ACP:[acyl-carrier-protein] transferase (EC 2.3.1.0), encoded by fig|6666666.1104740.peg.1461.
- Isovaleryl-CoA + ACP <=> CoA + H+ + isovaleryl-ACP in the cytosol_0. 3-methylbutanoyl-CoA:[acyl-carrier-protein] transferase (EC 2.3.1.0), encoded by fig|6666666.1104740.peg.1461.
- Malonyl-acyl-carrierprotein- + isovaleryl-ACP => CO2 + ACP + 5-methyl-3-oxo-hexanoyl-ACP in the cytosol_0. 3-methylbutanoyl-ACP:malonyl-[acyl-carrier-protein] C-acyltransferase (decarboxylating) (EC 2.3.1.0), encoded by (fig|6666666.1104740.peg.1459) and (fig|6666666.1104740.peg.1463 or fig|6666666.1104740.peg.491).
- NADPH + 5-methyl-3-oxo-hexanoyl-ACP + H+ => NADP + 5-methyl-3-hydroxy-hexanoyl-ACP in the cytosol_0. 5-methyl-3-oxo-hexanoyl-ACP:NADP+ oxidoreductase (EC 1.1.1.0), encoded by unknown gene.
- 5-methyl-3-hydroxy-hexanoyl-ACP => 5-methyl-trans-hex-2-enoyl-ACP + H2O in the cytosol_0. 5-methyl-3-hydroxy-hexanoyl-ACP hydro-lyase (EC 4.2.1.0), encoded by unknown gene.
- NADH + H+ + 5-methyl-trans-hex-2-enoyl-ACP => NAD + 5-methyl-hexanoyl-ACP in the cytosol_0. 5-methyl-trans-hex-2-enoyl-ACP:NAD+ oxidoreductase (A-specific) (EC 1.3.1.0), encoded by fig|6666666.1104740.peg.1453.
- Malonyl-acyl-carrierprotein- + 5-methyl-hexanoyl-ACP => CO2 + ACP + 7-methyl-3-oxo-octanoyl-ACP in the cytosol_0. 5-methyl-hexanoyl-ACP:malonyl-[acyl-carrier-protein] C-acyltransferase (decarboxylating) (EC 2.3.1.0), encoded by (fig|6666666.1104740.peg.1459) and (fig|6666666.1104740.peg.491 or fig|6666666.1104740.peg.1463).
- NADPH + H+ + 7-methyl-3-oxo-octanoyl-ACP => NADP + 7-methyl-3-hydroxy-octanoyl-ACP in the cytosol_0. 7-methyl-3-oxo-octanoyl-ACP:NADP+ oxidoreductase (EC 1.1.1.0), encoded by unknown gene.
- 7-methyl-3-hydroxy-octanoyl-ACP => H2O + 7-methyl-trans-oct-2-enoyl-ACP in the cytosol_0. 7-methyl-3-hydroxy-octanoyl-ACP hydro-lyase (EC 4.2.1.0), encoded by unknown gene.
- NADH + H+ + 7-methyl-trans-oct-2-enoyl-ACP => NAD + 7-methyl-octanoyl-ACP in the cytosol_0. 7-methyl-trans-oct-2-enoyl-ACP:NAD+ oxidoreductase (A-specific) (EC 1.3.1.0), encoded by fig|6666666.1104740.peg.1453.
- Malonyl-acyl-carrierprotein- + 7-methyl-octanoyl-ACP => CO2 + ACP + 9-methyl-3-oxo-decanoyl-ACP in the cytosol_0. 7-methyl-octanoyl-ACP:malonyl-[acyl-carrier-protein] C-acyltransferase (decarboxylating) (EC 2.3.1.0), encoded by (fig|6666666.1104740.peg.1463 or fig|6666666.1104740.peg.491) and (fig|6666666.1104740.peg.1459).
- H+ + 9-methyl-3-oxo-decanoyl-ACP + NADPH => 9-methyl-3-hydroxy-decanoyl-ACP + NADP in the cytosol_0. 9-methyl-3-oxo-decanoyl-ACP:NADP+ oxidoreductase (EC 1.1.1.0), encoded by unknown gene.
- 9-methyl-3-hydroxy-decanoyl-ACP => H2O + 9-methyl-trans-dec-2-enoyl-ACP in the cytosol_0. 9-methyl-3-hydroxy-decanoyl-ACP hydro-lyase (EC 4.2.1.0), encoded by unknown gene.
- NADH + H+ + 9-methyl-trans-dec-2-enoyl-ACP => NAD + 9-methyl-decanoyl-ACP in the cytosol_0. 9-methyl-trans-dec-2-enoyl-ACP:NAD+ oxidoreductase (A-specific) (EC 1.3.1.0), encoded by fig|6666666.1104740.peg.1453.
- Malonyl-acyl-carrierprotein- + 9-methyl-decanoyl-ACP => CO2 + ACP + 11-methyl-3-oxo-dodecanoyl-ACP in the cytosol_0. 9-methyl-decanoyl-ACP:malonyl-[acyl-carrier-protein] C-acyltransferase (decarboxylating) (EC 2.3.1.0), encoded by (fig|6666666.1104740.peg.491 or fig|6666666.1104740.peg.1463) and (fig|6666666.1104740.peg.1459).
- NADPH + H+ + 11-methyl-3-oxo-dodecanoyl-ACP => 11-methyl-3-hydroxy-dodecanoyl-ACP + NADP in the cytosol_0. 11-methyl-3-oxo-dodecanoyl-ACP:NADP+ oxidoreductase (EC 1.1.1.0), encoded by unknown gene.
- 11-methyl-3-hydroxy-dodecanoyl-ACP => 11-methyl-trans-dodec-2-enoyl-ACP + H2O in the cytosol_0. 11-methyl-3-hydroxy-dodecanoyl-ACP hydro-lyase (EC 4.2.1.0), encoded by unknown gene.
- NADH + H+ + 11-methyl-trans-dodec-2-enoyl-ACP => NAD + 11-methyl-dodecanoyl-ACP in the cytosol_0. 11-methyl-trans-dodec-2-enoyl-ACP:NAD+ oxidoreductase (A-specific) (EC 1.3.1.0), encoded by fig|6666666.1104740.peg.1453.
- Malonyl-acyl-carrierprotein- + 11-methyl-dodecanoyl-ACP => CO2 + ACP + 13-methyl-3-oxo-tetra-decanoyl-ACP in the cytosol_0. 11-methyl-dodecanoyl-ACP:malonyl-[acyl-carrier-protein] C-acyltransferase (decarboxylating) (EC 2.3.1.0), encoded by (fig|6666666.1104740.peg.1459) and (fig|6666666.1104740.peg.491 or fig|6666666.1104740.peg.1463).
- NADPH + 13-methyl-3-oxo-tetra-decanoyl-ACP + H+ => 13-methyl-3-hydroxy-tetra-decanoyl-ACP + NADP in the cytosol_0. 13-methyl-3-oxo-tetra-decanoyl-ACP:NADP+ oxidoreductase (EC 1.1.1.0), encoded by unknown gene.
- 13-methyl-3-hydroxy-tetra-decanoyl-ACP => 13-methyl-trans-tetra-dec-2-enoyl-ACP + H2O in the cytosol_0. 13-methyl-3-hydroxy-tetra-decanoyl-ACP hydro-lyase (EC 4.2.1.0), encoded by unknown gene.
- NADH + H+ + 13-methyl-trans-tetra-dec-2-enoyl-ACP => NAD + 13-methyl-tetra-decanoyl-ACP in the cytosol_0. 13-methyl-trans-tetra-dec-2-enoyl-ACP:NAD+ oxidoreductase (A-specific) (EC 1.3.1.0), encoded by fig|6666666.1104740.peg.1453.
- Malonyl-acyl-carrierprotein- + 13-methyl-tetra-decanoyl-ACP => CO2 + ACP + 15-methyl-3-oxo-hexa-decanoyl-ACP in the cytosol_0. 13-methyl-tetra-decanoyl-ACP:malonyl-[acyl-carrier-protein] C-acyltransferase (decarboxylating) (EC 2.3.1.0), encoded by (fig|6666666.1104740.peg.1463 or fig|6666666.1104740.peg.491) and (fig|6666666.1104740.peg.1459).
- NADPH + H+ + 15-methyl-3-oxo-hexa-decanoyl-ACP => 15-methyl-3-hydroxy-hexa-decanoyl-ACP + NADP in the cytosol_0. 15-methyl-3-oxo-hexa-decanoyl-ACP:NADP+ oxidoreductase (EC 1.1.1.0), encoded by unknown gene.
- 15-methyl-3-hydroxy-hexa-decanoyl-ACP => H2O + 15-methyl-trans-hexa-dec-2-enoyl-ACP in the cytosol_0. 15-methyl-3-hydroxy-hexa-decanoyl-ACP hydro-lyase (EC 4.2.1.0), encoded by unknown gene.
- NADH + H+ + 15-methyl-trans-hexa-dec-2-enoyl-ACP => NAD + 15-methyl-hexa-decanoyl-ACP in the cytosol_0. 15-methyl-trans-hexa-dec-2-enoyl-ACP:NAD+ oxidoreductase (A-specific) (EC 1.3.1.0), encoded by fig|6666666.1104740.peg.1453.
- H+ + 4-methyl-3-oxo-hexanoyl-ACP + NADPH => NADP + 4-methyl-3-hydroxy-hexanoyl-ACP in the cytosol_0. 4-methyl-3-oxo-hexanoyl-ACP:NADP+ oxidoreductase (EC 1.1.1.0), encoded by unknown gene.
- 4-methyl-3-hydroxy-hexanoyl-ACP => H2O + 4-methyl-trans-hex-2-enoyl-ACP in the cytosol_0. 4-methyl-3-hydroxy-hexanoyl-ACP hydro-lyase (EC 4.2.1.0), encoded by unknown gene.
- NADH + H+ + 4-methyl-trans-hex-2-enoyl-ACP => NAD + 4-methyl-hexanoyl-ACP in the cytosol_0. 4-methyl-trans-hex-2-enoyl-ACP:NAD+ oxidoreductase (A-specific) (EC 1.3.1.0), encoded by fig|6666666.1104740.peg.1453.
- Malonyl-acyl-carrierprotein- + 4-methyl-hexanoyl-ACP => CO2 + ACP + 6-methyl-3-oxo-octanoyl-ACP in the cytosol_0. 4-methyl-hexanoyl-ACP:malonyl-[acyl-carrier-protein] C-acyltransferase (decarboxylating) (EC 2.3.1.0), encoded by (fig|6666666.1104740.peg.1463 or fig|6666666.1104740.peg.491) and (fig|6666666.1104740.peg.1459).
- H+ + 6-methyl-3-oxo-octanoyl-ACP + NADPH => 6-methyl-3-hydroxy-octanoyl-ACP + NADP in the cytosol_0. 6-methyl-3-oxo-octanoyl-ACP:NADP+ oxidoreductase (EC 1.1.1.0), encoded by unknown gene.
- 6-methyl-3-hydroxy-octanoyl-ACP => H2O + 6-methyl-trans-oct-2-enoyl-ACP in the cytosol_0. 6-methyl-3-hydroxy-octanoyl-ACP hydro-lyase (EC 4.2.1.0), encoded by unknown gene.
- NADH + H+ + 6-methyl-trans-oct-2-enoyl-ACP => NAD + 6-methyl-octanoyl-ACP in the cytosol_0. 6-methyl-trans-oct-2-enoyl-ACP:NAD+ oxidoreductase (A-specific) (EC 1.3.1.0), encoded by fig|6666666.1104740.peg.1453.
- Malonyl-acyl-carrierprotein- + 6-methyl-octanoyl-ACP => CO2 + ACP + 8-methyl-3-oxo-decanoyl-ACP in the cytosol_0. 6-methyl-octanoyl-ACP:malonyl-[acyl-carrier-protein] C-acyltransferase (decarboxylating) (EC 2.3.1.0), encoded by (fig|6666666.1104740.peg.1459) and (fig|6666666.1104740.peg.491 or fig|6666666.1104740.peg.1463).